One subsystem of Model Exported from COBRA Toolbox (emilpaulitz/PCM), a genome-scale metabolic model of an organism or community that the file does not name: 4 reactions and 20 genes.

1. ATP:pyruvate,phosphate phosphotransferase, EC 2.7.9.1
   Adenosine 5-triphosphate + Orthophosphate + Pyruvate -> Diphosphate, Pyrophosphate + Adenosine 5-monophosphate + Phosphoenolpyruvate + H+, proton  (chloroplast)
   Genes: lcl_NC_062970.1_prot_XP_047947976.1_1184 or lcl_NC_062970.1_prot_XP_047947977.1_1185

2. L-glutamate:ferredoxin oxidoreductase (transaminating), EC 1.4.7.1
   alpha-Ketoglutarate, 2-Oxoglutarate + Glutamine + 2 H+, proton + 2 Reduced ferredoxin -> 2 Glutamate + 2 Oxidized ferredoxin  (chloroplast)
   Genes: LOC125213241 or LOC125213411 or lcl_NC_062967.1_prot_XP_047969628.1_6877 or lcl_NC_062967.1_prot_XP_047969897.1_1258 or lcl_NC_062967.1_prot_XP_047969898.1_1259 or lcl_NC_062967.1_prot_XP_047969899.1_1260 or lcl_NC_062967.1_prot_XP_047969900.1_1261 or lcl_NC_062970.1_prot_XP_047951227.1_1432

3. acetyl-CoA:oxaloacetate C-acetyltransferase (thioester-hydrolysing), EC 2.3.3.1, 2.3.3.3, 2.3.3.5, 2.3.3.16
   H2O, water + [FA0705] CoA 2:0 [Acetyl coenzyme A] + Oxaloacetate -> CoA + H+, proton + Citrate  (chloroplast)
   Genes: lcl_NC_062965.1_prot_XP_047955814.1_978 or lcl_NC_062965.1_prot_XP_047955815.1_979 or lcl_NC_062965.1_prot_XP_047955816.1_980 or lcl_NC_062970.1_prot_XP_047950975.1_5264

4. citrate hydro-lyase (cis-aconitate-forming), EC 4.2.1.3
   Citrate <-> H2O, water + cis-Aconitate  (chloroplast)
   Genes: LOC125186669 or LOC125193735 or LOC125203286 or lcl_NC_062965.1_prot_XP_047957557.1_2987 or lcl_NC_062969.1_prot_XP_047939042.1_238 or lcl_NC_062970.1_prot_XP_047947557.1_6801

Subsystem: MetaCyc:nitrogen remobilization from senescing leaves